Vitamin A metabolism in Helicobacter pylori GAM118Bi
Subsystem of AGORA2 Helicobacter pylori GAM118Bi, a genome-scale metabolic model of Helicobacter pylori GAM118Bi, version 2.01. It holds 4 reactions and 6 genes.
Reactions are grouped by the subsystem they have in other AGORA2 strains.

reaction | equation | compartment | EC | gene rule | PMID
Retinol Dehydrogenase (All-Trans) | NAD+ + All-trans-Retinol <-> H+ + NADH + All-trans-Retinal | cytoplasm | 1.1.1.1, 1.1.1.105 | HMPREF1399_RS08605 or HMPREF1399_RS10530 or WP_025453352.1 | -
Retinol Isomerase (11-Cis) | All-trans-Retinol <-> 11-cis-retinol | cytoplasm | 5.2.1.7 | WP_001935096.1 | -
Long-Chain-Alcohol O-Fatty-Acyltransferase | Palmitoyl-CoA (n-C16:0CoA) + 11-cis-retinol <-> 11-Cis-Retinyl-Palmitate + CoA | cytoplasm | 2.3.1.75, 2.3.1.76, 2.3.1.135 | WP_025453346.1 or HMPREF1399_RS08360 | -
Acyl-CoA:retinol O-acyltransferase | Acyl coenzyme A + All-trans-Retinol <-> Retinyl Ester + CoA + H+ | cytoplasm | - | HMPREF1399_RS08360 or WP_025453346.1 | -